Fructose and mannose metabolism in Vibrio fischeri (strain MJ11)
Subsystem of Path2Models BMID000000140554, a genome-scale metabolic model of Vibrio fischeri (strain MJ11). It holds 12 reactions and 15 genes.
The model assigns no subsystems; reactions are grouped by the KEGG pathway of their KEGG reaction, so a group may be only a fragment of its pathway. Arrows are two-way because the pipeline did not curate directions.

1. D-fructose-1,6-bisphosphate D-glyceraldehyde-3-phosphate-lyase (glycerone-phosphate-forming), EC 4.1.2.13
   D-fructofuranose 1,6-bisphosphate(4-) <-> D-glyceraldehyde 3-phosphate + glycerone phosphate  (intracellular)
   Genes: VFMJ11_0443
   KEGG R01068, R01070

2. D-glyceraldehyde-3-phosphate aldose-ketose-isomerase, EC 5.3.1.1
   glycerone phosphate <-> D-glyceraldehyde 3-phosphate  (intracellular)
   Genes: VFMJ11_0197
   KEGG R01015

3. D-Fructose 1-phosphate D-glyceraldehyde-3-phosphate-lyase, EC 4.1.2.13
   D-glyceraldehyde + glycerone phosphate <-> D-fructofuranose 1-phosphate(2-)  (intracellular)
   Genes: VFMJ11_0443
   KEGG R02568

4. Protein-N(pai)-phosphohistidine:sugar N(pai)-phosphotransferase, EC 2.7.1.69
   2 H(+) + Protein histidine + D-fructofuranose 1-phosphate(2-) <-> beta-D-fructofuranose + Protein N(pi)-phospho-L-histidine  (intracellular)
   Genes: VFMJ11_A0406 or VFMJ11_A0798 or VFMJ11_A0801 or VFMJ11_A1058 or VFMJ11_A1060
   KEGG R03232

5. Protein-N(pai)-phosphohistidine:sugar N(pai)-phosphotransferase, EC 2.7.1.69
   2 H(+) + Protein histidine + D-sorbitol-6-phosphate <-> D-mannitol + Protein N(pi)-phospho-L-histidine  (intracellular)
   Genes: VFMJ11_A0086 or VFMJ11_A0087
   KEGG R02704

6. ATP:D-fructose 1-phosphotransferase, EC 2.7.1.3
   H(+) + ADP + D-fructofuranose 1-phosphate(2-) <-> beta-D-fructofuranose + ATP  (intracellular)
   Genes: VFMJ11_A0406 or VFMJ11_A0798 or VFMJ11_A0801 or VFMJ11_A1058 or VFMJ11_A1060
   KEGG R00866

7. ATP:D-fructose-1-phosphate 6-phosphotransferase, EC 2.7.1.56
   H(+) + D-fructofuranose 1,6-bisphosphate(4-) + ADP <-> ATP + D-fructofuranose 1-phosphate(2-)  (intracellular)
   Genes: VFMJ11_A1059
   KEGG R02071

8. ATP:D-fructose-6-phosphate 1-phosphotransferase, EC 2.7.1.11
   H(+) + D-fructofuranose 1,6-bisphosphate(4-) + ADP <-> ATP + beta-D-fructofuranose 6-phosphate(2-)  (intracellular)
   Genes: VFMJ11_2462 or VFMJ11_0200 or VFMJ11_0252
   KEGG R00756, R04779

9. D-Fructose-1,6-bisphosphate 1-phosphohydrolase, EC 3.1.3.11
   H2O + D-fructofuranose 1,6-bisphosphate(4-) <-> beta-D-fructofuranose 6-phosphate(2-) + phosphate  (intracellular)
   Genes: VFMJ11_0200 or VFMJ11_0252 or VFMJ11_2462
   KEGG R00762, R04780

10. D-mannose-6-phosphate aldose-ketose-isomerase, EC 5.3.1.8
   beta-D-fructofuranose 6-phosphate(2-) <-> D-mannopyranose 6-phosphate(2-)  (intracellular)
   Genes: VFMJ11_A0799
   KEGG R00772, R01819

11. D-mannose 6-phosphate 1,6-phosphomutase, EC 5.4.2.8
   alpha-D-mannose 1-phosphate(2-) <-> D-mannopyranose 6-phosphate(2-)  (intracellular)
   Genes: VFMJ11_1129
   KEGG R01818

12. diphosphate:D-fructose-6-phosphate 1-phosphotransferase, EC 2.7.1.90
   H(+) + D-fructofuranose 1,6-bisphosphate(4-) + phosphate <-> diphosphate(3-) + beta-D-fructofuranose 6-phosphate(2-)  (intracellular)
   Genes: VFMJ11_0200 or VFMJ11_0252 or VFMJ11_2462
   KEGG R00764, R02073